# Cardiolipin Biosynthesis CL(18:4(6Z,9Z,12Z,15Z)/20:5(5Z,8Z,11Z,14Z,17Z)/16:0/16:0) (SMP0660832)

Organism: Rattus norvegicus
Category: Metabolite Pathway / Metabolic
Propagated by homology from SMP022025

## Description
Cardiolipin (CL) is an important component of the inner mitochondrial membrane where it constitutes about 20% of the total lipid composition. It is essential for the optimal function of numerous enzymes that are involved in mitochondrial energy metabolism (Wikipedia). Cardiolipin biosynthesis occurs mainly in the mitochondria, but there also exists an alternative synthesis route for CDP-diacylglycerol that takes place in the endoplasmic reticulum. This second route may supplement this pathway. All membrane-localized enzymes are coloured dark green in the image. First, dihydroxyacetone phosphate (or glycerone phosphate) from glycolysis is used by the cytosolic enzyme glycerol-3-phosphate dehydrogenase [NAD(+)] to synthesize sn-glycerol 3-phosphate. Second, the mitochondrial outer membrane enzyme glycerol-3-phosphate acyltransferase esterifies an acyl-group to the sn-1 position of sn-glycerol 3-phosphate to form 1-acyl-sn-glycerol 3-phosphate (lysophosphatidic acid or LPA). Third, the enzyme 1-acyl-sn-glycerol-3-phosphate acyltransferase converts LPA into phosphatidic acid (PA or 1,2-diacyl-sn-glycerol 3-phosphate) by esterifying an acyl-group to the sn-2 position of the glycerol backbone. PA is then transferred to the inner mitochondrial membrane to continue cardiolipin synthesis. Fourth, magnesium-dependent phosphatidate cytidylyltransferase catalyzes the conversion of PA into CDP-diacylglycerol. Fifth, CDP-diacylglycerol--glycerol-3-phosphate 3-phosphatidyltransferase synthesizes phosphatidylglycerophosphate (PGP). Sixth, phosphatidylglycerophosphatase and protein-tyrosine phosphatase dephosphorylates PGP to form phosphatidylglycerol (PG). Last, cardiolipin synthase catalyzes the synthesis of cardiolipin by transferring a phosphatidyl group from a second CDP-diacylglycerol to PG. It requires a divalent metal cation cofactor.

## References
PMID 15057822, PMID 22673903, PMID 15489334, PMID 15632090